Sulfur cycle - Listeria monocytogenes Finland 1998
KEGG pathway lms01320
Organism: Listeria monocytogenes Finland 1998 (Prokaryotes > Bacteria > Bacilli > Listeria)
Derived from the reference map by orthology, which does not show that the pathway is active here.
Class: Pathway map

Reactions
  Hydrogen sulfide => L-Cysteine. O-Acetyl-L-serine + Hydrogen sulfide <=> L-Cysteine + Acetate (R00897, EC 2.5.1.47). Catalysed by cysteine synthase: LMLG_2361.

Modules complete in this genome
  Cysteine biosynthesis, serine => cysteine (M00021)
